# Steroid degradation - Sphingopyxis sp. PAMC25046
KEGG pathway sphx00984
Organism: Sphingopyxis sp. PAMC25046 (Prokaryotes > Bacteria > Alphaproteobacteria > Sphingopyxis)
Derived from the reference map by orthology, which does not show that the pathway is active here.
Only part of this genome's gene assignments is listed here.
Class: Metabolism > Xenobiotics biodegradation and metabolism

Reactions:
3-[(3aS,4S,5R,7aS)-5-Hydroxy-7a-methyl-1-oxooctahydro-1H-inden-4-yl]-3-oxopropanoyl-CoA => Acetyl-CoA + (3aS,4S,5R,7aS)-5-Hydroxy-7a-methyl-1-oxooctahydro-1H-indene-4-carboxyl-CoA. 3-[(3aS,4S,5R,7aS)-5-Hydroxy-7a-methyl-1-oxooctahydro-1H-inden-4-yl]-3-oxopropanoyl-CoA + CoA <=> (3aS,4S,5R,7aS)-5-Hydroxy-7a-methyl-1-oxooctahydro-1H-indene-4-carboxyl-CoA + Acetyl-CoA (R13479, EC 2.3.1.16). Catalysed by acetyl-CoA acyltransferase: E5675_17555, E5675_18655.
9-Carboxy-6-methyl-3,7-dioxononanoyl-CoA => Acetyl-CoA + 7-Carboxy-4-methyl-5-oxoheptanoyl-CoA. 9-Carboxy-6-methyl-3,7-dioxononanoyl-CoA + CoA <=> 7-Carboxy-4-methyl-5-oxoheptanoyl-CoA + Acetyl-CoA (R13483, EC 2.3.1.16). Catalysed by acetyl-CoA acyltransferase: E5675_17555, E5675_18655.
Delta4-Dafachronic acid => (25S)-3-Oxocholest-4-en-26-oyl-CoA. ATP + Delta4-Dafachronic acid + CoA <=> AMP + Diphosphate + (25S)-3-Oxocholest-4-en-26-oyl-CoA (R10770, EC 6.2.1.42). Catalysed by 3-oxocholest-4-en-26-oate---CoA ligase: E5675_06100.
(25R)-3-Oxocholest-4-en-26-oate => (25R)-3-Oxocholest-4-en-26-oyl-CoA. (25R)-3-Oxocholest-4-en-26-oate + ATP + CoA <=> (25R)-3-Oxocholest-4-en-26-oyl-CoA + AMP + Diphosphate (R13461, EC 6.2.1.42). Catalysed by 3-oxocholest-4-en-26-oate---CoA ligase: E5675_06100.
(25R)-3-Oxocholest-4-en-26-oyl-CoA <=> (25S)-3-Oxocholest-4-en-26-oyl-CoA (R13462, EC 5.1.99.4). Catalysed by alpha-methylacyl-CoA racemase: E5675_10860, E5675_16585.
3,24-Dioxocholest-4-en-26-oyl-CoA => Propanoyl-CoA + 3-Oxochol-4-en-24-oyl-CoA. 3,24-Dioxocholest-4-en-26-oyl-CoA + CoA <=> 3-Oxochol-4-en-24-oyl-CoA + Propanoyl-CoA (R13467, EC 2.3.1.16). Catalysed by acetyl-CoA acyltransferase: E5675_17555, E5675_18655.
3,22-Dioxochol-4-en-24-oyl-CoA => Acetyl-CoA + 3-Oxopregnene-20-carboxyl-CoA. 3,22-Dioxochol-4-en-24-oyl-CoA + CoA <=> 3-Oxopregnene-20-carboxyl-CoA + Acetyl-CoA (R13471, EC 2.3.1.16). Catalysed by acetyl-CoA acyltransferase: E5675_17555, E5675_18655.
